Diacylglycerol O-acyltransferase (Diacylglycerol O-acyltransferase 1, Dgat1, UniProt Q9ERM3) (part 15 of 33)

Organism: Rattus norvegicus

Reactions catalysed
DG(18:3(9Z,12Z,15Z)/18:3(9Z,12Z,15Z)/0:0) + Docosadienoyl-CoA => TG(18:3(9Z,12Z,15Z)/18:3(9Z,12Z,15Z)/22:2(13Z,16Z)) + Coenzyme A
DG(18:3(9Z,12Z,15Z)/18:3(9Z,12Z,15Z)/0:0) + Adrenoyl-CoA => TG(18:3(9Z,12Z,15Z)/18:3(9Z,12Z,15Z)/22:4(7Z,10Z,13Z,16Z)) + Coenzyme A
DG(18:3(9Z,12Z,15Z)/18:3(9Z,12Z,15Z)/0:0) + Osbondoyl-CoA => TG(18:3(9Z,12Z,15Z)/18:3(9Z,12Z,15Z)/22:5(4Z,7Z,10Z,13Z,16Z)) + Coenzyme A
DG(18:3(9Z,12Z,15Z)/18:3(9Z,12Z,15Z)/0:0) + Clupanodonoyl-CoA => TG(18:3(9Z,12Z,15Z)/18:3(9Z,12Z,15Z)/22:5(7Z,10Z,13Z,16Z,19Z))[iso3] + Coenzyme A
DG(18:3(9Z,12Z,15Z)/18:3(9Z,12Z,15Z)/0:0) + Docosahexaenoyl-CoA => TG(18:3(9Z,12Z,15Z)/18:3(9Z,12Z,15Z)/22:6(4Z,7Z,10Z,13Z,16Z,19Z))[iso3] + Coenzyme A
DG(18:3(9Z,12Z,15Z)/18:3(9Z,12Z,15Z)/0:0) + Tetracosanoyl-CoA   => TG(18:3(9Z,12Z,15Z)/18:3(9Z,12Z,15Z)/24:0) + Coenzyme A
DG(18:3(9Z,12Z,15Z)/18:3(9Z,12Z,15Z)/0:0) + Nervonoyl-CoA => TG(18:3(9Z,12Z,15Z)/18:3(9Z,12Z,15Z)/24:1(15Z)) + Coenzyme A
DG(18:3(9Z,12Z,15Z)/18:4(6Z,9Z,12Z,15Z)/0:0) + Stearidonoyl-CoA => TG(18:3(9Z,12Z,15Z)/18:4(6Z,9Z,12Z,15Z)/18:4(6Z,9Z,12Z,15Z)) + Coenzyme A
DG(18:3(9Z,12Z,15Z)/18:4(6Z,9Z,12Z,15Z)/0:0) + Eicosanoyl-CoA => TG(18:3(9Z,12Z,15Z)/18:4(6Z,9Z,12Z,15Z)/20:0) + Coenzyme A
DG(18:3(9Z,12Z,15Z)/18:4(6Z,9Z,12Z,15Z)/0:0) + Gondoyl-CoA => TG(18:3(9Z,12Z,15Z)/18:4(6Z,9Z,12Z,15Z)/20:1(11Z)) + Coenzyme A
DG(18:3(9Z,12Z,15Z)/18:4(6Z,9Z,12Z,15Z)/0:0) + Eicosadienoyl-CoA => TG(18:3(9Z,12Z,15Z)/18:4(6Z,9Z,12Z,15Z)/20:2(11Z,14Z)) + Coenzyme A
DG(18:3(9Z,12Z,15Z)/18:4(6Z,9Z,12Z,15Z)/0:0) + Meadoyl-CoA => TG(18:3(9Z,12Z,15Z)/18:4(6Z,9Z,12Z,15Z)/20:3(5Z,8Z,11Z)) + Coenzyme A
DG(18:3(9Z,12Z,15Z)/18:4(6Z,9Z,12Z,15Z)/0:0) + Dihomo-γ-Linolenoyl-CoA => TG(18:3(9Z,12Z,15Z)/18:4(6Z,9Z,12Z,15Z)/20:3(8Z,11Z,14Z)) + Coenzyme A
DG(18:3(9Z,12Z,15Z)/18:4(6Z,9Z,12Z,15Z)/0:0) + Arachidonyl-CoA => TG(18:3(9Z,12Z,15Z)/18:4(6Z,9Z,12Z,15Z)/20:4(5Z,8Z,11Z,14Z)) + Coenzyme A
DG(18:3(9Z,12Z,15Z)/18:4(6Z,9Z,12Z,15Z)/0:0) + Eicosatetraenoyl-CoA => TG(18:3(9Z,12Z,15Z)/18:4(6Z,9Z,12Z,15Z)/20:4(8Z,11Z,14Z,17Z)) + Coenzyme A
DG(18:3(9Z,12Z,15Z)/18:4(6Z,9Z,12Z,15Z)/0:0) + Eicosapentaenoyl-CoA => TG(18:3(9Z,12Z,15Z)/18:4(6Z,9Z,12Z,15Z)/20:5(5Z,8Z,11Z,14Z,17Z)) + Coenzyme A
DG(18:3(9Z,12Z,15Z)/18:4(6Z,9Z,12Z,15Z)/0:0) + Docosanoyl-CoA => TG(18:3(9Z,12Z,15Z)/18:4(6Z,9Z,12Z,15Z)/22:0) + Coenzyme A
DG(18:3(9Z,12Z,15Z)/18:4(6Z,9Z,12Z,15Z)/0:0) + Erucoyl-CoA => TG(18:3(9Z,12Z,15Z)/18:4(6Z,9Z,12Z,15Z)/22:1(13Z)) + Coenzyme A
DG(18:3(9Z,12Z,15Z)/18:4(6Z,9Z,12Z,15Z)/0:0) + Docosadienoyl-CoA => TG(18:3(9Z,12Z,15Z)/18:4(6Z,9Z,12Z,15Z)/22:2(13Z,16Z)) + Coenzyme A
DG(18:3(9Z,12Z,15Z)/18:4(6Z,9Z,12Z,15Z)/0:0) + Adrenoyl-CoA => TG(18:3(9Z,12Z,15Z)/18:4(6Z,9Z,12Z,15Z)/22:4(7Z,10Z,13Z,16Z)) + Coenzyme A
DG(18:3(9Z,12Z,15Z)/18:4(6Z,9Z,12Z,15Z)/0:0) + Osbondoyl-CoA => TG(18:3(9Z,12Z,15Z)/18:4(6Z,9Z,12Z,15Z)/22:5(4Z,7Z,10Z,13Z,16Z)) + Coenzyme A
DG(18:3(9Z,12Z,15Z)/18:4(6Z,9Z,12Z,15Z)/0:0) + Clupanodonoyl-CoA => TG(18:3(9Z,12Z,15Z)/18:4(6Z,9Z,12Z,15Z)/22:5(7Z,10Z,13Z,16Z,19Z)) + Coenzyme A
DG(18:3(9Z,12Z,15Z)/18:4(6Z,9Z,12Z,15Z)/0:0) + Docosahexaenoyl-CoA => TG(18:3(9Z,12Z,15Z)/18:4(6Z,9Z,12Z,15Z)/22:6(4Z,7Z,10Z,13Z,16Z,19Z)) + Coenzyme A
DG(18:3(9Z,12Z,15Z)/18:4(6Z,9Z,12Z,15Z)/0:0) + Tetracosanoyl-CoA   => TG(18:3(9Z,12Z,15Z)/18:4(6Z,9Z,12Z,15Z)/24:0) + Coenzyme A
DG(18:3(9Z,12Z,15Z)/18:4(6Z,9Z,12Z,15Z)/0:0) + Nervonoyl-CoA => TG(18:3(9Z,12Z,15Z)/18:4(6Z,9Z,12Z,15Z)/24:1(15Z)) + Coenzyme A
DG(18:3(9Z,12Z,15Z)/20:0/0:0) + Eicosanoyl-CoA => TG(18:3(9Z,12Z,15Z)/20:0/20:0) + Coenzyme A
DG(18:3(9Z,12Z,15Z)/20:0/0:0) + Gondoyl-CoA => TG(18:3(9Z,12Z,15Z)/20:0/20:1(11Z)) + Coenzyme A
DG(18:3(9Z,12Z,15Z)/20:0/0:0) + Eicosadienoyl-CoA => TG(18:3(9Z,12Z,15Z)/20:0/20:2(11Z,14Z)) + Coenzyme A
DG(18:3(9Z,12Z,15Z)/20:0/0:0) + Meadoyl-CoA => TG(18:3(9Z,12Z,15Z)/20:0/20:3(5Z,8Z,11Z)) + Coenzyme A
DG(18:3(9Z,12Z,15Z)/20:0/0:0) + Dihomo-γ-Linolenoyl-CoA => TG(18:3(9Z,12Z,15Z)/20:0/20:3(8Z,11Z,14Z)) + Coenzyme A
DG(18:3(9Z,12Z,15Z)/20:0/0:0) + Arachidonyl-CoA => TG(18:3(9Z,12Z,15Z)/20:0/20:4(5Z,8Z,11Z,14Z)) + Coenzyme A
DG(18:3(9Z,12Z,15Z)/20:0/0:0) + Eicosatetraenoyl-CoA => TG(18:3(9Z,12Z,15Z)/20:0/20:4(8Z,11Z,14Z,17Z)) + Coenzyme A
DG(18:3(9Z,12Z,15Z)/20:0/0:0) + Eicosapentaenoyl-CoA => TG(18:3(9Z,12Z,15Z)/20:0/20:5(5Z,8Z,11Z,14Z,17Z)) + Coenzyme A
DG(18:3(9Z,12Z,15Z)/20:0/0:0) + Docosanoyl-CoA => TG(18:3(9Z,12Z,15Z)/20:0/22:0) + Coenzyme A
DG(18:3(9Z,12Z,15Z)/20:0/0:0) + Erucoyl-CoA => TG(18:3(9Z,12Z,15Z)/20:0/22:1(13Z)) + Coenzyme A
DG(18:3(9Z,12Z,15Z)/20:0/0:0) + Docosadienoyl-CoA => TG(18:3(9Z,12Z,15Z)/20:0/22:2(13Z,16Z)) + Coenzyme A
DG(18:3(9Z,12Z,15Z)/20:0/0:0) + Adrenoyl-CoA => TG(18:3(9Z,12Z,15Z)/20:0/22:4(7Z,10Z,13Z,16Z)) + Coenzyme A
DG(18:3(9Z,12Z,15Z)/20:0/0:0) + Osbondoyl-CoA => TG(18:3(9Z,12Z,15Z)/20:0/22:5(4Z,7Z,10Z,13Z,16Z)) + Coenzyme A
DG(18:3(9Z,12Z,15Z)/20:0/0:0) + Clupanodonoyl-CoA => TG(18:3(9Z,12Z,15Z)/20:0/22:5(7Z,10Z,13Z,16Z,19Z)) + Coenzyme A
DG(18:3(9Z,12Z,15Z)/20:0/0:0) + Docosahexaenoyl-CoA => TG(18:3(9Z,12Z,15Z)/20:0/22:6(4Z,7Z,10Z,13Z,16Z,19Z)) + Coenzyme A
DG(18:3(9Z,12Z,15Z)/20:0/0:0) + Tetracosanoyl-CoA   => TG(18:3(9Z,12Z,15Z)/20:0/24:0) + Coenzyme A
DG(18:3(9Z,12Z,15Z)/20:0/0:0) + Nervonoyl-CoA => TG(18:3(9Z,12Z,15Z)/20:0/24:1(15Z)) + Coenzyme A
DG(18:3(9Z,12Z,15Z)/20:1(11Z)/0:0) + Gondoyl-CoA => TG(18:3(9Z,12Z,15Z)/20:1(11Z)/20:1(11Z)) + Coenzyme A
DG(18:3(9Z,12Z,15Z)/20:1(11Z)/0:0) + Eicosadienoyl-CoA => TG(18:3(9Z,12Z,15Z)/20:1(11Z)/20:2(11Z,14Z)) + Coenzyme A
DG(18:3(9Z,12Z,15Z)/20:1(11Z)/0:0) + Meadoyl-CoA => TG(18:3(9Z,12Z,15Z)/20:1(11Z)/20:3(5Z,8Z,11Z)) + Coenzyme A
DG(18:3(9Z,12Z,15Z)/20:1(11Z)/0:0) + Dihomo-γ-Linolenoyl-CoA => TG(18:3(9Z,12Z,15Z)/20:1(11Z)/20:3(8Z,11Z,14Z)) + Coenzyme A
DG(18:3(9Z,12Z,15Z)/20:1(11Z)/0:0) + Arachidonyl-CoA => TG(18:3(9Z,12Z,15Z)/20:1(11Z)/20:4(5Z,8Z,11Z,14Z)) + Coenzyme A
DG(18:3(9Z,12Z,15Z)/20:1(11Z)/0:0) + Eicosatetraenoyl-CoA => TG(18:3(9Z,12Z,15Z)/20:1(11Z)/20:4(8Z,11Z,14Z,17Z)) + Coenzyme A
DG(18:3(9Z,12Z,15Z)/20:1(11Z)/0:0) + Eicosapentaenoyl-CoA => TG(18:3(9Z,12Z,15Z)/20:1(11Z)/20:5(5Z,8Z,11Z,14Z,17Z)) + Coenzyme A
DG(18:3(9Z,12Z,15Z)/20:1(11Z)/0:0) + Docosanoyl-CoA => TG(18:3(9Z,12Z,15Z)/20:1(11Z)/22:0) + Coenzyme A
DG(18:3(9Z,12Z,15Z)/20:1(11Z)/0:0) + Erucoyl-CoA => TG(18:3(9Z,12Z,15Z)/20:1(11Z)/22:1(13Z)) + Coenzyme A
DG(18:3(9Z,12Z,15Z)/20:1(11Z)/0:0) + Docosadienoyl-CoA => TG(18:3(9Z,12Z,15Z)/20:1(11Z)/22:2(13Z,16Z)) + Coenzyme A
DG(18:3(9Z,12Z,15Z)/20:1(11Z)/0:0) + Adrenoyl-CoA => TG(18:3(9Z,12Z,15Z)/20:1(11Z)/22:4(7Z,10Z,13Z,16Z)) + Coenzyme A
DG(18:3(9Z,12Z,15Z)/20:1(11Z)/0:0) + Osbondoyl-CoA => TG(18:3(9Z,12Z,15Z)/20:1(11Z)/22:5(4Z,7Z,10Z,13Z,16Z)) + Coenzyme A
DG(18:3(9Z,12Z,15Z)/20:1(11Z)/0:0) + Clupanodonoyl-CoA => TG(18:3(9Z,12Z,15Z)/20:1(11Z)/22:5(7Z,10Z,13Z,16Z,19Z)) + Coenzyme A
DG(18:3(9Z,12Z,15Z)/20:1(11Z)/0:0) + Docosahexaenoyl-CoA => TG(18:3(9Z,12Z,15Z)/20:1(11Z)/22:6(4Z,7Z,10Z,13Z,16Z,19Z)) + Coenzyme A
DG(18:3(9Z,12Z,15Z)/20:1(11Z)/0:0) + Tetracosanoyl-CoA   => TG(18:3(9Z,12Z,15Z)/20:1(11Z)/24:0) + Coenzyme A
DG(18:3(9Z,12Z,15Z)/20:1(11Z)/0:0) + Nervonoyl-CoA => TG(18:3(9Z,12Z,15Z)/20:1(11Z)/24:1(15Z)) + Coenzyme A
DG(18:3(9Z,12Z,15Z)/20:2(11Z,14Z)/0:0) + Eicosadienoyl-CoA => TG(18:3(9Z,12Z,15Z)/20:2(11Z,14Z)/20:2(11Z,14Z)) + Coenzyme A
DG(18:3(9Z,12Z,15Z)/20:2(11Z,14Z)/0:0) + Meadoyl-CoA => TG(18:3(9Z,12Z,15Z)/20:2(11Z,14Z)/20:3(5Z,8Z,11Z)) + Coenzyme A
DG(18:3(9Z,12Z,15Z)/20:2(11Z,14Z)/0:0) + Dihomo-γ-Linolenoyl-CoA => TG(18:3(9Z,12Z,15Z)/20:2(11Z,14Z)/20:3(8Z,11Z,14Z)) + Coenzyme A
DG(18:3(9Z,12Z,15Z)/20:2(11Z,14Z)/0:0) + Arachidonyl-CoA => TG(18:3(9Z,12Z,15Z)/20:2(11Z,14Z)/20:4(5Z,8Z,11Z,14Z)) + Coenzyme A
DG(18:3(9Z,12Z,15Z)/20:2(11Z,14Z)/0:0) + Eicosatetraenoyl-CoA => TG(18:3(9Z,12Z,15Z)/20:2(11Z,14Z)/20:4(8Z,11Z,14Z,17Z)) + Coenzyme A
DG(18:3(9Z,12Z,15Z)/20:2(11Z,14Z)/0:0) + Eicosapentaenoyl-CoA => TG(18:3(9Z,12Z,15Z)/20:2(11Z,14Z)/20:5(5Z,8Z,11Z,14Z,17Z)) + Coenzyme A
DG(18:3(9Z,12Z,15Z)/20:2(11Z,14Z)/0:0) + Docosanoyl-CoA => TG(18:3(9Z,12Z,15Z)/20:2(11Z,14Z)/22:0) + Coenzyme A
DG(18:3(9Z,12Z,15Z)/20:2(11Z,14Z)/0:0) + Erucoyl-CoA => TG(18:3(9Z,12Z,15Z)/20:2(11Z,14Z)/22:1(13Z)) + Coenzyme A
DG(18:3(9Z,12Z,15Z)/20:2(11Z,14Z)/0:0) + Docosadienoyl-CoA => TG(18:3(9Z,12Z,15Z)/20:2(11Z,14Z)/22:2(13Z,16Z)) + Coenzyme A
DG(18:3(9Z,12Z,15Z)/20:2(11Z,14Z)/0:0) + Adrenoyl-CoA => TG(18:3(9Z,12Z,15Z)/20:2(11Z,14Z)/22:4(7Z,10Z,13Z,16Z)) + Coenzyme A
DG(18:3(9Z,12Z,15Z)/20:2(11Z,14Z)/0:0) + Osbondoyl-CoA => TG(18:3(9Z,12Z,15Z)/20:2(11Z,14Z)/22:5(4Z,7Z,10Z,13Z,16Z)) + Coenzyme A
DG(18:3(9Z,12Z,15Z)/20:2(11Z,14Z)/0:0) + Clupanodonoyl-CoA => TG(18:3(9Z,12Z,15Z)/20:2(11Z,14Z)/22:5(7Z,10Z,13Z,16Z,19Z)) + Coenzyme A
DG(18:3(9Z,12Z,15Z)/20:2(11Z,14Z)/0:0) + Docosahexaenoyl-CoA => TG(18:3(9Z,12Z,15Z)/20:2(11Z,14Z)/22:6(4Z,7Z,10Z,13Z,16Z,19Z)) + Coenzyme A
DG(18:3(9Z,12Z,15Z)/20:2(11Z,14Z)/0:0) + Tetracosanoyl-CoA   => TG(18:3(9Z,12Z,15Z)/20:2(11Z,14Z)/24:0) + Coenzyme A
DG(18:3(9Z,12Z,15Z)/20:2(11Z,14Z)/0:0) + Nervonoyl-CoA => TG(18:3(9Z,12Z,15Z)/20:2(11Z,14Z)/24:1(15Z)) + Coenzyme A
DG(18:3(9Z,12Z,15Z)/20:3(5Z,8Z,11Z)/0:0) + Meadoyl-CoA => TG(18:3(9Z,12Z,15Z)/20:3(5Z,8Z,11Z)/20:3(5Z,8Z,11Z)) + Coenzyme A
DG(18:3(9Z,12Z,15Z)/20:3(5Z,8Z,11Z)/0:0) + Dihomo-γ-Linolenoyl-CoA => TG(18:3(9Z,12Z,15Z)/20:3(5Z,8Z,11Z)/20:3(8Z,11Z,14Z)) + Coenzyme A
DG(18:3(9Z,12Z,15Z)/20:3(5Z,8Z,11Z)/0:0) + Arachidonyl-CoA => TG(18:3(9Z,12Z,15Z)/20:3(5Z,8Z,11Z)/20:4(5Z,8Z,11Z,14Z)) + Coenzyme A
DG(18:3(9Z,12Z,15Z)/20:3(5Z,8Z,11Z)/0:0) + Eicosatetraenoyl-CoA => TG(18:3(9Z,12Z,15Z)/20:3(5Z,8Z,11Z)/20:4(8Z,11Z,14Z,17Z)) + Coenzyme A
DG(18:3(9Z,12Z,15Z)/20:3(5Z,8Z,11Z)/0:0) + Eicosapentaenoyl-CoA => TG(18:3(9Z,12Z,15Z)/20:3(5Z,8Z,11Z)/20:5(5Z,8Z,11Z,14Z,17Z)) + Coenzyme A
DG(18:3(9Z,12Z,15Z)/20:3(5Z,8Z,11Z)/0:0) + Docosanoyl-CoA => TG(18:3(9Z,12Z,15Z)/20:3(5Z,8Z,11Z)/22:0) + Coenzyme A
DG(18:3(9Z,12Z,15Z)/20:3(5Z,8Z,11Z)/0:0) + Erucoyl-CoA => TG(18:3(9Z,12Z,15Z)/20:3(5Z,8Z,11Z)/22:1(13Z)) + Coenzyme A
DG(18:3(9Z,12Z,15Z)/20:3(5Z,8Z,11Z)/0:0) + Docosadienoyl-CoA => TG(18:3(9Z,12Z,15Z)/20:3(5Z,8Z,11Z)/22:2(13Z,16Z)) + Coenzyme A
DG(18:3(9Z,12Z,15Z)/20:3(5Z,8Z,11Z)/0:0) + Adrenoyl-CoA => TG(18:3(9Z,12Z,15Z)/20:3(5Z,8Z,11Z)/22:4(7Z,10Z,13Z,16Z)) + Coenzyme A
DG(18:3(9Z,12Z,15Z)/20:3(5Z,8Z,11Z)/0:0) + Osbondoyl-CoA => TG(18:3(9Z,12Z,15Z)/20:3(5Z,8Z,11Z)/22:5(4Z,7Z,10Z,13Z,16Z)) + Coenzyme A
DG(18:3(9Z,12Z,15Z)/20:3(5Z,8Z,11Z)/0:0) + Clupanodonoyl-CoA => TG(18:3(9Z,12Z,15Z)/20:3(5Z,8Z,11Z)/22:5(7Z,10Z,13Z,16Z,19Z)) + Coenzyme A
DG(18:3(9Z,12Z,15Z)/20:3(5Z,8Z,11Z)/0:0) + Docosahexaenoyl-CoA => TG(18:3(9Z,12Z,15Z)/20:3(5Z,8Z,11Z)/22:6(4Z,7Z,10Z,13Z,16Z,19Z)) + Coenzyme A
DG(18:3(9Z,12Z,15Z)/20:3(5Z,8Z,11Z)/0:0) + Tetracosanoyl-CoA   => TG(18:3(9Z,12Z,15Z)/20:3(5Z,8Z,11Z)/24:0) + Coenzyme A
DG(18:3(9Z,12Z,15Z)/20:3(5Z,8Z,11Z)/0:0) + Nervonoyl-CoA => TG(18:3(9Z,12Z,15Z)/20:3(5Z,8Z,11Z)/24:1(15Z)) + Coenzyme A
DG(18:3(9Z,12Z,15Z)/20:3(8Z,11Z,14Z)/0:0) + Dihomo-γ-Linolenoyl-CoA => TG(18:3(9Z,12Z,15Z)/20:3(8Z,11Z,14Z)/20:3(8Z,11Z,14Z)) + Coenzyme A
DG(18:3(9Z,12Z,15Z)/20:3(8Z,11Z,14Z)/0:0) + Arachidonyl-CoA => TG(18:3(9Z,12Z,15Z)/20:3(8Z,11Z,14Z)/20:4(5Z,8Z,11Z,14Z)) + Coenzyme A
DG(18:3(9Z,12Z,15Z)/20:3(8Z,11Z,14Z)/0:0) + Eicosatetraenoyl-CoA => TG(18:3(9Z,12Z,15Z)/20:3(8Z,11Z,14Z)/20:4(8Z,11Z,14Z,17Z)) + Coenzyme A
DG(18:3(9Z,12Z,15Z)/20:3(8Z,11Z,14Z)/0:0) + Eicosapentaenoyl-CoA => TG(18:3(9Z,12Z,15Z)/20:3(8Z,11Z,14Z)/20:5(5Z,8Z,11Z,14Z,17Z)) + Coenzyme A
DG(18:3(9Z,12Z,15Z)/20:3(8Z,11Z,14Z)/0:0) + Docosanoyl-CoA => TG(18:3(9Z,12Z,15Z)/20:3(8Z,11Z,14Z)/22:0) + Coenzyme A
DG(18:3(9Z,12Z,15Z)/20:3(8Z,11Z,14Z)/0:0) + Erucoyl-CoA => TG(18:3(9Z,12Z,15Z)/20:3(8Z,11Z,14Z)/22:1(13Z)) + Coenzyme A
DG(18:3(9Z,12Z,15Z)/20:3(8Z,11Z,14Z)/0:0) + Docosadienoyl-CoA => TG(18:3(9Z,12Z,15Z)/20:3(8Z,11Z,14Z)/22:2(13Z,16Z)) + Coenzyme A
DG(18:3(9Z,12Z,15Z)/20:3(8Z,11Z,14Z)/0:0) + Adrenoyl-CoA => TG(18:3(9Z,12Z,15Z)/20:3(8Z,11Z,14Z)/22:4(7Z,10Z,13Z,16Z)) + Coenzyme A
DG(18:3(9Z,12Z,15Z)/20:3(8Z,11Z,14Z)/0:0) + Osbondoyl-CoA => TG(18:3(9Z,12Z,15Z)/20:3(8Z,11Z,14Z)/22:5(4Z,7Z,10Z,13Z,16Z)) + Coenzyme A
DG(18:3(9Z,12Z,15Z)/20:3(8Z,11Z,14Z)/0:0) + Clupanodonoyl-CoA => TG(18:3(9Z,12Z,15Z)/20:3(8Z,11Z,14Z)/22:5(7Z,10Z,13Z,16Z,19Z)) + Coenzyme A
DG(18:3(9Z,12Z,15Z)/20:3(8Z,11Z,14Z)/0:0) + Docosahexaenoyl-CoA => TG(18:3(9Z,12Z,15Z)/20:3(8Z,11Z,14Z)/22:6(4Z,7Z,10Z,13Z,16Z,19Z)) + Coenzyme A
DG(18:3(9Z,12Z,15Z)/20:3(8Z,11Z,14Z)/0:0) + Tetracosanoyl-CoA   => TG(18:3(9Z,12Z,15Z)/20:3(8Z,11Z,14Z)/24:0) + Coenzyme A
DG(18:3(9Z,12Z,15Z)/20:3(8Z,11Z,14Z)/0:0) + Nervonoyl-CoA => TG(18:3(9Z,12Z,15Z)/20:3(8Z,11Z,14Z)/24:1(15Z)) + Coenzyme A
DG(18:3(9Z,12Z,15Z)/20:4(5Z,8Z,11Z,14Z)/0:0) + Arachidonyl-CoA => TG(18:3(9Z,12Z,15Z)/20:4(5Z,8Z,11Z,14Z)/20:4(5Z,8Z,11Z,14Z)) + Coenzyme A
DG(18:3(9Z,12Z,15Z)/20:4(5Z,8Z,11Z,14Z)/0:0) + Eicosatetraenoyl-CoA => TG(18:3(9Z,12Z,15Z)/20:4(5Z,8Z,11Z,14Z)/20:4(8Z,11Z,14Z,17Z)) + Coenzyme A
DG(18:3(9Z,12Z,15Z)/20:4(5Z,8Z,11Z,14Z)/0:0) + Eicosapentaenoyl-CoA => TG(18:3(9Z,12Z,15Z)/20:4(5Z,8Z,11Z,14Z)/20:5(5Z,8Z,11Z,14Z,17Z))[iso6] + Coenzyme A
DG(18:3(9Z,12Z,15Z)/20:4(5Z,8Z,11Z,14Z)/0:0) + Docosanoyl-CoA => TG(18:3(9Z,12Z,15Z)/20:4(5Z,8Z,11Z,14Z)/22:0) + Coenzyme A
DG(18:3(9Z,12Z,15Z)/20:4(5Z,8Z,11Z,14Z)/0:0) + Erucoyl-CoA => TG(18:3(9Z,12Z,15Z)/20:4(5Z,8Z,11Z,14Z)/22:1(13Z)) + Coenzyme A
DG(18:3(9Z,12Z,15Z)/20:4(5Z,8Z,11Z,14Z)/0:0) + Docosadienoyl-CoA => TG(18:3(9Z,12Z,15Z)/20:4(5Z,8Z,11Z,14Z)/22:2(13Z,16Z)) + Coenzyme A
DG(18:3(9Z,12Z,15Z)/20:4(5Z,8Z,11Z,14Z)/0:0) + Adrenoyl-CoA => TG(18:3(9Z,12Z,15Z)/20:4(5Z,8Z,11Z,14Z)/22:4(7Z,10Z,13Z,16Z)) + Coenzyme A
DG(18:3(9Z,12Z,15Z)/20:4(5Z,8Z,11Z,14Z)/0:0) + Osbondoyl-CoA => TG(18:3(9Z,12Z,15Z)/20:4(5Z,8Z,11Z,14Z)/22:5(4Z,7Z,10Z,13Z,16Z)) + Coenzyme A
DG(18:3(9Z,12Z,15Z)/20:4(5Z,8Z,11Z,14Z)/0:0) + Clupanodonoyl-CoA => TG(18:3(9Z,12Z,15Z)/20:4(5Z,8Z,11Z,14Z)/22:5(7Z,10Z,13Z,16Z,19Z))[iso6] + Coenzyme A
DG(18:3(9Z,12Z,15Z)/20:4(5Z,8Z,11Z,14Z)/0:0) + Docosahexaenoyl-CoA => TG(18:3(9Z,12Z,15Z)/20:4(5Z,8Z,11Z,14Z)/22:6(4Z,7Z,10Z,13Z,16Z,19Z))[iso6] + Coenzyme A
DG(18:3(9Z,12Z,15Z)/20:4(5Z,8Z,11Z,14Z)/0:0) + Tetracosanoyl-CoA   => TG(18:3(9Z,12Z,15Z)/20:4(5Z,8Z,11Z,14Z)/24:0) + Coenzyme A
DG(18:3(9Z,12Z,15Z)/20:4(5Z,8Z,11Z,14Z)/0:0) + Nervonoyl-CoA => TG(18:3(9Z,12Z,15Z)/20:4(5Z,8Z,11Z,14Z)/24:1(15Z)) + Coenzyme A
DG(18:3(9Z,12Z,15Z)/20:4(8Z,11Z,14Z,17Z)/0:0) + Eicosatetraenoyl-CoA => TG(18:3(9Z,12Z,15Z)/20:4(8Z,11Z,14Z,17Z)/20:4(8Z,11Z,14Z,17Z)) + Coenzyme A
DG(18:3(9Z,12Z,15Z)/20:4(8Z,11Z,14Z,17Z)/0:0) + Eicosapentaenoyl-CoA => TG(18:3(9Z,12Z,15Z)/20:4(8Z,11Z,14Z,17Z)/20:5(5Z,8Z,11Z,14Z,17Z)) + Coenzyme A
DG(18:3(9Z,12Z,15Z)/20:4(8Z,11Z,14Z,17Z)/0:0) + Docosanoyl-CoA => TG(18:3(9Z,12Z,15Z)/20:4(8Z,11Z,14Z,17Z)/22:0) + Coenzyme A
DG(18:3(9Z,12Z,15Z)/20:4(8Z,11Z,14Z,17Z)/0:0) + Erucoyl-CoA => TG(18:3(9Z,12Z,15Z)/20:4(8Z,11Z,14Z,17Z)/22:1(13Z)) + Coenzyme A
DG(18:3(9Z,12Z,15Z)/20:4(8Z,11Z,14Z,17Z)/0:0) + Docosadienoyl-CoA => TG(18:3(9Z,12Z,15Z)/20:4(8Z,11Z,14Z,17Z)/22:2(13Z,16Z)) + Coenzyme A
DG(18:3(9Z,12Z,15Z)/20:4(8Z,11Z,14Z,17Z)/0:0) + Adrenoyl-CoA => TG(18:3(9Z,12Z,15Z)/20:4(8Z,11Z,14Z,17Z)/22:4(7Z,10Z,13Z,16Z)) + Coenzyme A
DG(18:3(9Z,12Z,15Z)/20:4(8Z,11Z,14Z,17Z)/0:0) + Osbondoyl-CoA => TG(18:3(9Z,12Z,15Z)/20:4(8Z,11Z,14Z,17Z)/22:5(4Z,7Z,10Z,13Z,16Z)) + Coenzyme A
DG(18:3(9Z,12Z,15Z)/20:4(8Z,11Z,14Z,17Z)/0:0) + Clupanodonoyl-CoA => TG(18:3(9Z,12Z,15Z)/20:4(8Z,11Z,14Z,17Z)/22:5(7Z,10Z,13Z,16Z,19Z)) + Coenzyme A
DG(18:3(9Z,12Z,15Z)/20:4(8Z,11Z,14Z,17Z)/0:0) + Docosahexaenoyl-CoA => TG(18:3(9Z,12Z,15Z)/20:4(8Z,11Z,14Z,17Z)/22:6(4Z,7Z,10Z,13Z,16Z,19Z)) + Coenzyme A
DG(18:3(9Z,12Z,15Z)/20:4(8Z,11Z,14Z,17Z)/0:0) + Tetracosanoyl-CoA   => TG(18:3(9Z,12Z,15Z)/20:4(8Z,11Z,14Z,17Z)/24:0) + Coenzyme A
DG(18:3(9Z,12Z,15Z)/20:4(8Z,11Z,14Z,17Z)/0:0) + Nervonoyl-CoA => TG(18:3(9Z,12Z,15Z)/20:4(8Z,11Z,14Z,17Z)/24:1(15Z)) + Coenzyme A
DG(18:3(9Z,12Z,15Z)/20:5(5Z,8Z,11Z,14Z,17Z)/0:0) + Eicosapentaenoyl-CoA => TG(18:3(9Z,12Z,15Z)/20:5(5Z,8Z,11Z,14Z,17Z)/20:5(5Z,8Z,11Z,14Z,17Z)) + Coenzyme A
DG(18:3(9Z,12Z,15Z)/20:5(5Z,8Z,11Z,14Z,17Z)/0:0) + Docosanoyl-CoA => TG(18:3(9Z,12Z,15Z)/20:5(5Z,8Z,11Z,14Z,17Z)/22:0) + Coenzyme A
DG(18:3(9Z,12Z,15Z)/20:5(5Z,8Z,11Z,14Z,17Z)/0:0) + Erucoyl-CoA => TG(18:3(9Z,12Z,15Z)/20:5(5Z,8Z,11Z,14Z,17Z)/22:1(13Z)) + Coenzyme A
DG(18:3(9Z,12Z,15Z)/20:5(5Z,8Z,11Z,14Z,17Z)/0:0) + Docosadienoyl-CoA => TG(18:3(9Z,12Z,15Z)/20:5(5Z,8Z,11Z,14Z,17Z)/22:2(13Z,16Z)) + Coenzyme A
DG(18:3(9Z,12Z,15Z)/20:5(5Z,8Z,11Z,14Z,17Z)/0:0) + Adrenoyl-CoA => TG(18:3(9Z,12Z,15Z)/20:5(5Z,8Z,11Z,14Z,17Z)/22:4(7Z,10Z,13Z,16Z)) + Coenzyme A
DG(18:3(9Z,12Z,15Z)/20:5(5Z,8Z,11Z,14Z,17Z)/0:0) + Osbondoyl-CoA => TG(18:3(9Z,12Z,15Z)/20:5(5Z,8Z,11Z,14Z,17Z)/22:5(4Z,7Z,10Z,13Z,16Z)) + Coenzyme A
DG(18:3(9Z,12Z,15Z)/20:5(5Z,8Z,11Z,14Z,17Z)/0:0) + Clupanodonoyl-CoA => TG(18:3(9Z,12Z,15Z)/20:5(5Z,8Z,11Z,14Z,17Z)/22:5(7Z,10Z,13Z,16Z,19Z)) + Coenzyme A
DG(18:3(9Z,12Z,15Z)/20:5(5Z,8Z,11Z,14Z,17Z)/0:0) + Docosahexaenoyl-CoA => TG(18:3(9Z,12Z,15Z)/20:5(5Z,8Z,11Z,14Z,17Z)/22:6(4Z,7Z,10Z,13Z,16Z,19Z)) + Coenzyme A
DG(18:3(9Z,12Z,15Z)/20:5(5Z,8Z,11Z,14Z,17Z)/0:0) + Tetracosanoyl-CoA   => TG(18:3(9Z,12Z,15Z)/20:5(5Z,8Z,11Z,14Z,17Z)/24:0) + Coenzyme A
DG(18:3(9Z,12Z,15Z)/20:5(5Z,8Z,11Z,14Z,17Z)/0:0) + Nervonoyl-CoA => TG(18:3(9Z,12Z,15Z)/20:5(5Z,8Z,11Z,14Z,17Z)/24:1(15Z)) + Coenzyme A
DG(18:3(9Z,12Z,15Z)/22:0/0:0) + Docosanoyl-CoA => TG(18:3(9Z,12Z,15Z)/22:0/22:0) + Coenzyme A
DG(18:3(9Z,12Z,15Z)/22:0/0:0) + Erucoyl-CoA => TG(18:3(9Z,12Z,15Z)/22:0/22:1(13Z)) + Coenzyme A
DG(18:3(9Z,12Z,15Z)/22:0/0:0) + Docosadienoyl-CoA => TG(18:3(9Z,12Z,15Z)/22:0/22:2(13Z,16Z)) + Coenzyme A
DG(18:3(9Z,12Z,15Z)/22:0/0:0) + Adrenoyl-CoA => TG(18:3(9Z,12Z,15Z)/22:0/22:4(7Z,10Z,13Z,16Z)) + Coenzyme A
DG(18:3(9Z,12Z,15Z)/22:0/0:0) + Osbondoyl-CoA => TG(18:3(9Z,12Z,15Z)/22:0/22:5(4Z,7Z,10Z,13Z,16Z)) + Coenzyme A
DG(18:3(9Z,12Z,15Z)/22:0/0:0) + Clupanodonoyl-CoA => TG(18:3(9Z,12Z,15Z)/22:0/22:5(7Z,10Z,13Z,16Z,19Z)) + Coenzyme A
DG(18:3(9Z,12Z,15Z)/22:0/0:0) + Docosahexaenoyl-CoA => TG(18:3(9Z,12Z,15Z)/22:0/22:6(4Z,7Z,10Z,13Z,16Z,19Z)) + Coenzyme A
DG(18:3(9Z,12Z,15Z)/22:0/0:0) + Tetracosanoyl-CoA   => TG(18:3(9Z,12Z,15Z)/22:0/24:0) + Coenzyme A
DG(18:3(9Z,12Z,15Z)/22:0/0:0) + Nervonoyl-CoA => TG(18:3(9Z,12Z,15Z)/22:0/24:1(15Z)) + Coenzyme A
DG(18:3(9Z,12Z,15Z)/22:1(13Z)/0:0) + Erucoyl-CoA => TG(18:3(9Z,12Z,15Z)/22:1(13Z)/22:1(13Z)) + Coenzyme A
DG(18:3(9Z,12Z,15Z)/22:1(13Z)/0:0) + Docosadienoyl-CoA => TG(18:3(9Z,12Z,15Z)/22:1(13Z)/22:2(13Z,16Z)) + Coenzyme A
DG(18:3(9Z,12Z,15Z)/22:1(13Z)/0:0) + Adrenoyl-CoA => TG(18:3(9Z,12Z,15Z)/22:1(13Z)/22:4(7Z,10Z,13Z,16Z)) + Coenzyme A
DG(18:3(9Z,12Z,15Z)/22:1(13Z)/0:0) + Osbondoyl-CoA => TG(18:3(9Z,12Z,15Z)/22:1(13Z)/22:5(4Z,7Z,10Z,13Z,16Z)) + Coenzyme A
DG(18:3(9Z,12Z,15Z)/22:1(13Z)/0:0) + Clupanodonoyl-CoA => TG(18:3(9Z,12Z,15Z)/22:1(13Z)/22:5(7Z,10Z,13Z,16Z,19Z)) + Coenzyme A
DG(18:3(9Z,12Z,15Z)/22:1(13Z)/0:0) + Docosahexaenoyl-CoA => TG(18:3(9Z,12Z,15Z)/22:1(13Z)/22:6(4Z,7Z,10Z,13Z,16Z,19Z)) + Coenzyme A
DG(18:3(9Z,12Z,15Z)/22:1(13Z)/0:0) + Tetracosanoyl-CoA   => TG(18:3(9Z,12Z,15Z)/22:1(13Z)/24:0) + Coenzyme A
DG(18:3(9Z,12Z,15Z)/22:1(13Z)/0:0) + Nervonoyl-CoA => TG(18:3(9Z,12Z,15Z)/22:1(13Z)/24:1(15Z)) + Coenzyme A
DG(18:3(9Z,12Z,15Z)/22:2(13Z,16Z)/0:0) + Docosadienoyl-CoA => TG(18:3(9Z,12Z,15Z)/22:2(13Z,16Z)/22:2(13Z,16Z)) + Coenzyme A
DG(18:3(9Z,12Z,15Z)/22:2(13Z,16Z)/0:0) + Adrenoyl-CoA => TG(18:3(9Z,12Z,15Z)/22:2(13Z,16Z)/22:4(7Z,10Z,13Z,16Z)) + Coenzyme A
DG(18:3(9Z,12Z,15Z)/22:2(13Z,16Z)/0:0) + Osbondoyl-CoA => TG(18:3(9Z,12Z,15Z)/22:2(13Z,16Z)/22:5(4Z,7Z,10Z,13Z,16Z)) + Coenzyme A
DG(18:3(9Z,12Z,15Z)/22:2(13Z,16Z)/0:0) + Clupanodonoyl-CoA => TG(18:3(9Z,12Z,15Z)/22:2(13Z,16Z)/22:5(7Z,10Z,13Z,16Z,19Z)) + Coenzyme A
DG(18:3(9Z,12Z,15Z)/22:2(13Z,16Z)/0:0) + Docosahexaenoyl-CoA => TG(18:3(9Z,12Z,15Z)/22:2(13Z,16Z)/22:6(4Z,7Z,10Z,13Z,16Z,19Z)) + Coenzyme A
DG(18:3(9Z,12Z,15Z)/22:2(13Z,16Z)/0:0) + Tetracosanoyl-CoA   => TG(18:3(9Z,12Z,15Z)/22:2(13Z,16Z)/24:0) + Coenzyme A
DG(18:3(9Z,12Z,15Z)/22:2(13Z,16Z)/0:0) + Nervonoyl-CoA => TG(18:3(9Z,12Z,15Z)/22:2(13Z,16Z)/24:1(15Z)) + Coenzyme A
DG(18:3(9Z,12Z,15Z)/22:4(7Z,10Z,13Z,16Z)/0:0) + Adrenoyl-CoA => TG(18:3(9Z,12Z,15Z)/22:4(7Z,10Z,13Z,16Z)/22:4(7Z,10Z,13Z,16Z)) + Coenzyme A
DG(18:3(9Z,12Z,15Z)/22:4(7Z,10Z,13Z,16Z)/0:0) + Osbondoyl-CoA => TG(18:3(9Z,12Z,15Z)/22:4(7Z,10Z,13Z,16Z)/22:5(4Z,7Z,10Z,13Z,16Z)) + Coenzyme A
DG(18:3(9Z,12Z,15Z)/22:4(7Z,10Z,13Z,16Z)/0:0) + Clupanodonoyl-CoA => TG(18:3(9Z,12Z,15Z)/22:4(7Z,10Z,13Z,16Z)/22:5(7Z,10Z,13Z,16Z,19Z)) + Coenzyme A
DG(18:3(9Z,12Z,15Z)/22:4(7Z,10Z,13Z,16Z)/0:0) + Docosahexaenoyl-CoA => TG(18:3(9Z,12Z,15Z)/22:4(7Z,10Z,13Z,16Z)/22:6(4Z,7Z,10Z,13Z,16Z,19Z)) + Coenzyme A
DG(18:3(9Z,12Z,15Z)/22:4(7Z,10Z,13Z,16Z)/0:0) + Tetracosanoyl-CoA   => TG(18:3(9Z,12Z,15Z)/22:4(7Z,10Z,13Z,16Z)/24:0) + Coenzyme A
DG(18:3(9Z,12Z,15Z)/22:4(7Z,10Z,13Z,16Z)/0:0) + Nervonoyl-CoA => TG(18:3(9Z,12Z,15Z)/22:4(7Z,10Z,13Z,16Z)/24:1(15Z)) + Coenzyme A
DG(18:3(9Z,12Z,15Z)/22:5(4Z,7Z,10Z,13Z,16Z)/0:0) + Osbondoyl-CoA => TG(18:3(9Z,12Z,15Z)/22:5(4Z,7Z,10Z,13Z,16Z)/22:5(4Z,7Z,10Z,13Z,16Z)) + Coenzyme A
DG(18:3(9Z,12Z,15Z)/22:5(4Z,7Z,10Z,13Z,16Z)/0:0) + Clupanodonoyl-CoA => TG(18:3(9Z,12Z,15Z)/22:5(4Z,7Z,10Z,13Z,16Z)/22:5(7Z,10Z,13Z,16Z,19Z)) + Coenzyme A
DG(18:3(9Z,12Z,15Z)/22:5(4Z,7Z,10Z,13Z,16Z)/0:0) + Docosahexaenoyl-CoA => TG(18:3(9Z,12Z,15Z)/22:5(4Z,7Z,10Z,13Z,16Z)/22:6(4Z,7Z,10Z,13Z,16Z,19Z)) + Coenzyme A
DG(18:3(9Z,12Z,15Z)/22:5(4Z,7Z,10Z,13Z,16Z)/0:0) + Tetracosanoyl-CoA   => TG(18:3(9Z,12Z,15Z)/22:5(4Z,7Z,10Z,13Z,16Z)/24:0) + Coenzyme A
DG(18:3(9Z,12Z,15Z)/22:5(4Z,7Z,10Z,13Z,16Z)/0:0) + Nervonoyl-CoA => TG(18:3(9Z,12Z,15Z)/22:5(4Z,7Z,10Z,13Z,16Z)/24:1(15Z)) + Coenzyme A
DG(18:3(9Z,12Z,15Z)/22:5(7Z,10Z,13Z,16Z,19Z)/0:0) + Clupanodonoyl-CoA => TG(18:3(9Z,12Z,15Z)/22:5(7Z,10Z,13Z,16Z,19Z)/22:5(7Z,10Z,13Z,16Z,19Z)) + Coenzyme A
DG(18:3(9Z,12Z,15Z)/22:5(7Z,10Z,13Z,16Z,19Z)/0:0) + Docosahexaenoyl-CoA => TG(18:3(9Z,12Z,15Z)/22:5(7Z,10Z,13Z,16Z,19Z)/22:6(4Z,7Z,10Z,13Z,16Z,19Z)) + Coenzyme A
DG(18:3(9Z,12Z,15Z)/22:5(7Z,10Z,13Z,16Z,19Z)/0:0) + Tetracosanoyl-CoA   => TG(18:3(9Z,12Z,15Z)/22:5(7Z,10Z,13Z,16Z,19Z)/24:0) + Coenzyme A
DG(18:3(9Z,12Z,15Z)/22:5(7Z,10Z,13Z,16Z,19Z)/0:0) + Nervonoyl-CoA => TG(18:3(9Z,12Z,15Z)/22:5(7Z,10Z,13Z,16Z,19Z)/24:1(15Z)) + Coenzyme A
DG(18:3(9Z,12Z,15Z)/22:6(4Z,7Z,10Z,13Z,16Z,19Z)/0:0) + Docosahexaenoyl-CoA => TG(18:3(9Z,12Z,15Z)/22:6(4Z,7Z,10Z,13Z,16Z,19Z)/22:6(4Z,7Z,10Z,13Z,16Z,19Z)) + Coenzyme A
DG(18:3(9Z,12Z,15Z)/22:6(4Z,7Z,10Z,13Z,16Z,19Z)/0:0) + Tetracosanoyl-CoA   => TG(18:3(9Z,12Z,15Z)/22:6(4Z,7Z,10Z,13Z,16Z,19Z)/24:0) + Coenzyme A
DG(18:3(9Z,12Z,15Z)/22:6(4Z,7Z,10Z,13Z,16Z,19Z)/0:0) + Nervonoyl-CoA => TG(18:3(9Z,12Z,15Z)/22:6(4Z,7Z,10Z,13Z,16Z,19Z)/24:1(15Z)) + Coenzyme A
DG(18:3(9Z,12Z,15Z)/24:0/0:0) + Tetracosanoyl-CoA   => TG(18:3(9Z,12Z,15Z)/24:0/24:0) + Coenzyme A
DG(18:3(9Z,12Z,15Z)/24:0/0:0) + Nervonoyl-CoA => TG(18:3(9Z,12Z,15Z)/24:0/24:1(15Z)) + Coenzyme A
DG(18:3(9Z,12Z,15Z)/24:1(15Z)/0:0) + Nervonoyl-CoA => TG(18:3(9Z,12Z,15Z)/24:1(15Z)/24:1(15Z)) + Coenzyme A
DG(18:4(6Z,9Z,12Z,15Z)/18:4(6Z,9Z,12Z,15Z)/0:0) + Stearidonoyl-CoA => TG(18:4(6Z,9Z,12Z,15Z)/18:4(6Z,9Z,12Z,15Z)/18:4(6Z,9Z,12Z,15Z)) + Coenzyme A
DG(18:4(6Z,9Z,12Z,15Z)/18:4(6Z,9Z,12Z,15Z)/0:0) + Eicosanoyl-CoA => TG(18:4(6Z,9Z,12Z,15Z)/18:4(6Z,9Z,12Z,15Z)/20:0) + Coenzyme A
DG(18:4(6Z,9Z,12Z,15Z)/18:4(6Z,9Z,12Z,15Z)/0:0) + Gondoyl-CoA => TG(18:4(6Z,9Z,12Z,15Z)/18:4(6Z,9Z,12Z,15Z)/20:1(11Z)) + Coenzyme A
DG(18:4(6Z,9Z,12Z,15Z)/18:4(6Z,9Z,12Z,15Z)/0:0) + Eicosadienoyl-CoA => TG(18:4(6Z,9Z,12Z,15Z)/18:4(6Z,9Z,12Z,15Z)/20:2(11Z,14Z)) + Coenzyme A
DG(18:4(6Z,9Z,12Z,15Z)/18:4(6Z,9Z,12Z,15Z)/0:0) + Meadoyl-CoA => TG(18:4(6Z,9Z,12Z,15Z)/18:4(6Z,9Z,12Z,15Z)/20:3(5Z,8Z,11Z)) + Coenzyme A
DG(18:4(6Z,9Z,12Z,15Z)/18:4(6Z,9Z,12Z,15Z)/0:0) + Dihomo-γ-Linolenoyl-CoA => TG(18:4(6Z,9Z,12Z,15Z)/18:4(6Z,9Z,12Z,15Z)/20:3(8Z,11Z,14Z)) + Coenzyme A
DG(18:4(6Z,9Z,12Z,15Z)/18:4(6Z,9Z,12Z,15Z)/0:0) + Arachidonyl-CoA => TG(18:4(6Z,9Z,12Z,15Z)/18:4(6Z,9Z,12Z,15Z)/20:4(5Z,8Z,11Z,14Z)) + Coenzyme A
DG(18:4(6Z,9Z,12Z,15Z)/18:4(6Z,9Z,12Z,15Z)/0:0) + Eicosatetraenoyl-CoA => TG(18:4(6Z,9Z,12Z,15Z)/18:4(6Z,9Z,12Z,15Z)/20:4(8Z,11Z,14Z,17Z)) + Coenzyme A